One subsystem of 1441379.3 (emmamglass/Bacterial_Pathogens_GENRE_Database), a genome-scale metabolic model of Mycoplasmoides pneumoniae M29: 21 reactions and 24 genes.
The model file names no subsystems; reactions are grouped by the subsystem or pathway that their identifiers have in BiGG, VMH, KEGG or MetaCyc, so a group may be only a fragment of its pathway.
The model names genes by KEGG entries, such as mpn:MPN005. These are probably homologs, not this organism's own genes.

1. L-Serine:tRNA(Ser) ligase (AMP-forming), EC 6.1.1.11
   tRNA(Ser) + ATP + L-Serine ⇌ L-Seryl-tRNA(Ser) + PPi + AMP + 2 H+  (cytosol)
   Genes: mpn:MPN005

2. L-Threonine:tRNA(Thr) ligase (AMP-forming), EC 6.1.1.3
   L-Threonine + tRNA(Thr) + ATP ⇌ L-Threonyl-tRNA(Thr) + PPi + AMP + 2 H+  (cytosol)
   Genes: mpn:MPN553

3. Isoleucyl-tRNA synthetase, EC 6.1.1.5
   L-Isoleucine + tRNA(Ile) + ATP ⇌ L-Isoleucyl-tRNA(Ile) + PPi + AMP + H+  (cytosol)
   Genes: mpm:MPNA5200

4. L-Methionine:tRNAMet ligase (AMP-forming), EC 6.1.1.10
   L-Methionine + tRNA(Met) + ATP ⇌ PPi + AMP + H+ + L-Methionyl-tRNA  (cytosol)
   Genes: mpn:MPN023

5. Alanine---Trna Ligase, EC 6.1.1.7
   L-Alanine + tRNA(Ala) + ATP ⇌ L-Alanyl-tRNA + PPi + AMP + H+  (cytosol)
   Genes: mpn:MPN418

6. L-Phenylalanine:tRNA(Ala) ligase (AMP-forming), EC 6.1.1.20
   L-Phenylalanine + tRNA(Phe) + ATP ⇌ L-Phenylalanyl-tRNA(Phe) + PPi + AMP + H+  (cytosol)
   Genes: mpn:MPN105 or lib:E4T55_09620 or mpn:MPN106

7. Arginyl-tRNA synthetase, EC 6.1.1.19
   L-Arginine + tRNA(Arg) + ATP ⇌ L-Arginyl-tRNA + PPi + AMP + H+  (cytosol)
   Genes: mpn:MPN556

8. L-Proline:tRNA(Pro) ligase (AMP-forming), EC 6.1.1.15
   tRNA(Pro) + L-Proline + ATP ⇌ L-Prolyl-tRNA(Pro) + PPi + AMP + 2 H+  (cytosol)
   Genes: mpn:MPN402

9. Aspartyl-tRNA synthetase, EC 6.1.1.12, 6.1.1.23
   L-Aspartate + tRNA(Asp) + ATP ⇌ L-Aspartyl-tRNA(Asp) + PPi + AMP + H+  (cytosol)
   Genes: mpn:MPN046

10. L-Tyrosine:tRNA(Tyr) ligase (AMP-forming), EC 6.1.1.1
   L-Tyrosine + tRNA(Tyr) + ATP ⇌ L-Tyrosyl-tRNA(Tyr) + PPi + AMP + H+  (cytosol)
   Genes: mpn:MPN669 or mbc:MYB_02065

11. L-Lysine:tRNALys ligase (AMP-forming), EC 6.1.1.6
   L-Lysine + tRNA(Lys) + ATP ⇌ L-Lysyl-tRNA + PPi + AMP  (cytosol)
   Genes: mpn:MPN277

12. L-Cysteine:tRNA(Cys) ligase (AMP-forming), EC 6.1.1.16
   tRNA(Cys) + ATP + L-Cysteine ⇌ L-Cysteinyl-tRNA(Cys) + PPi + AMP + H+  (cytosol)
   Genes: mpn:MPN356

13. Glycine:tRNA(Gly) ligase (AMP-forming), EC 6.1.1.14
   tRNA(Gly) + ATP + Glycine ⇌ Glycyl-tRNA(Gly) + PPi + AMP + H+  (cytosol)
   Genes: mpn:MPN354

14. Asparaginyl-Trna Synthetase, Miotchondrial, EC 6.1.1.22
   L-Asparagine + tRNA(Asn) + ATP ⇌ PPi + AMP + H+ + Asn-tRNA(Asn)  (cytosol)
   Genes: mpn:MPN252

15. Asp-tRNA(Asn):L-glutamine amido-ligase (ADP-forming), EC 6.3.5.6
   Asn-tRNA(Asn) + ADP + Phosphate + L-Glutamate + 2 H+ ⇌ Asp-tRNA(Asn) + H2O + ATP + L-Glutamine  (cytosol)
   Genes: mpn:MPN238 or dsa:Desal_1564 or mpn:MPN237

16. Glu-Trna(Gln):L-Glutamine Amido-Ligase(Adp-Forming), EC 6.3.5.7
   H2O + ATP + L-Glutamine + Glu-tRNA(Gln) ⇌ ADP + Phosphate + L-Glutamate + H+ + Gln-tRNA(Gln)  (cytosol)
   Genes: mpn:MPN238 or dsa:Desal_1564 or mpn:MPN237

17. L-Glutamate:tRNA(Gln) ligase (AMP-forming), EC 6.1.1.24
   tRNA(Gln) + ATP + L-Glutamate ⇌ Glu-tRNA(Gln) + PPi + AMP  (cytosol)

18. L-Valine:tRNAVal ligase (AMP-forming), EC 6.1.1.9
   L-Valine + tRNA(Val) + ATP ⇌ L-Valyl-tRNA(Val) + PPi + AMP + H+  (cytosol)
   Genes: mpn:MPN480

19. L-Leucine:tRNA(Leu) ligase (AMP-forming), EC 6.1.1.4
   L-Leucine + tRNA(Leu) + ATP ⇌ L-Leucyl-tRNA + PPi + AMP + H+  (cytosol)
   Genes: mpb:C985_0387

20. L-Tryptophan -tRNA(Trp) ligase (AMP-forming), EC 6.1.1.2
   L-Tryptophan + tRNA(Trp) + ATP ⇌ L-Tryptophanyl-tRNA(Trp) + PPi + AMP + H+  (cytosol)
   Genes: mpn:MPN265

21. Histidyl-tRNA synthetase, EC 6.1.1.21
   L-Histidine + tRNA(His) + ATP ⇌ L-Histidyl-tRNA(His) + PPi + AMP + H+  (cytosol)
   Genes: mpn:MPN045

Genes: mpn:MPN238, dsa:Desal_1564, mpn:MPN237, mpn:MPN005, mpn:MPN553, mpm:MPNA5200, mpn:MPN023, mpn:MPN418, mpn:MPN105, lib:E4T55_09620, mpn:MPN106, mpn:MPN556, mpn:MPN402, mpn:MPN046, mpn:MPN669, mbc:MYB_02065, mpn:MPN277, mpn:MPN356, mpn:MPN354, mpn:MPN252, mpn:MPN480, mpb:C985_0387, mpn:MPN265, mpn:MPN045

Subsystem: Aminoacyl-tRNA biosynthesis